Metabolic pathways - Pseudomonas putida ND6 (part 6 of 9)
KEGG pathway ppi01100
Organism: Pseudomonas putida ND6 (Prokaryotes > Bacteria > other Gammaproteobacteria > Pseudomonas)
Projected from a reference pathway through KEGG orthologs, so not all of it need apply to this organism.

GDP-DDmanHep biosynthesis, sedoheptulose-7P => GDP-DDmanHep (module M01028, partly present):
1) Sedoheptulose 7-phosphate <=> D-glycero-alpha-D-manno-Heptose 7-phosphate (R09769, EC 5.3.1.28). Catalysed by D-sedoheptulose 7-phosphate isomerase: YSA_03017.
2) D-glycero-alpha-D-manno-Heptose 7-phosphate <=> D-glycero-alpha-D-manno-Heptose 1,7-bisphosphate. Reaction R09770. No gene is listed for this step.
3) D-glycero-alpha-D-manno-Heptose 1,7-bisphosphate <=> D-glycero-alpha-D-manno-Heptose 1-phosphate. D-glycero-alpha-D-manno-Heptose 1,7-bisphosphate + H2O <=> D-glycero-alpha-D-manno-Heptose 1-phosphate + Orthophosphate (R09771, EC 3.1.3.83). Catalysed by D-glycero-D-manno-heptose 1,7-bisphosphate phosphatase: YSA_05086.
4) D-glycero-alpha-D-manno-Heptose 1-phosphate <=> GDP-D-glycero-alpha-D-manno-heptose. Reaction R09772. No gene is listed for this step.

Dimethylsulfoniopropionate (DMSP) degradation, demethylation pathway, DMSP => methanethiol (module M00990, partly present):
1) S,S-Dimethyl-beta-propiothetin <=> 3-(Methylthio)propanoate. Reaction R10333. No gene is listed for this step.
2) 3-(Methylthio)propanoate <=> 3-(Methylthio)propanoyl-CoA. ATP + 3-(Methylthio)propanoate + CoA <=> AMP + Diphosphate + 3-(Methylthio)propanoyl-CoA (R10820, EC 6.2.1.44). Catalysed by 3-(methylthio)propionyl---CoA ligase: YSA_00117.
3) 3-(Methylthio)propanoyl-CoA <=> 3-(Methylthio)acryloyl-CoA. 3-(Methylthio)propanoyl-CoA + Acceptor <=> 3-(Methylthio)acryloyl-CoA + Reduced acceptor (R11130, EC 1.3.99.41). Catalysed by 3-(methylsulfanyl)propanoyl-CoA dehydrogenase: YSA_00120, YSA_01688, YSA_05744, YSA_05747, YSA_10293.
4) 3-(Methylthio)acryloyl-CoA <=> Methanethiol + Acetaldehyde. Reaction R10936. No gene is listed for this step.

Zeaxanthin biosynthesis, lycopene => beta-carotene => zeaxanthin (module M01045, partly present):
1) Lycopene <=> gamma-Carotene. Reaction R05341. No gene is listed for this step.
2) gamma-Carotene <=> beta-Carotene. Reaction R03824. No gene is listed for this step.
3) beta-Carotene => beta-Cryptoxanthin. beta-Carotene + 2 Reduced ferredoxin + H+ + Oxygen <=> beta-Cryptoxanthin + 2 Oxidized ferredoxin + H2O (R07558, EC 1.14.15.24). Catalysed by beta-carotene 3-hydroxylase: YSA_10718.
4) beta-Cryptoxanthin => Zeaxanthin. beta-Cryptoxanthin + 2 Reduced ferredoxin + H+ + Oxygen <=> Zeaxanthin + 2 Oxidized ferredoxin + H2O (R07559, EC 1.14.15.24). Catalysed by beta-carotene 3-hydroxylase: YSA_10718.

Further reactions:
* 3-Oxopropanoate <=> 3-Hydroxypropanoate. 3-Hydroxypropanoate + NADP+ <=> 3-Oxopropanoate + NADPH + H+ (R09289, EC 1.1.1.-). Catalysed by 3-hydroxy acid dehydrogenase / malonic semialdehyde reductase: YSA_03837, YSA_05994.
* 3-Hydroxypropionyl-CoA <=> Propenoyl-CoA. 3-Hydroxypropionyl-CoA <=> Propenoyl-CoA + H2O (R03045, EC 4.2.1.17). Catalysed by enoyl-CoA hydratase: YSA_01349, YSA_10797; 3-hydroxyacyl-CoA dehydrogenase / enoyl-CoA hydratase / 3-hydroxybutyryl-CoA epimerase / enoyl-CoA isomerase: YSA_01503.
* (3S)-Citramalyl-CoA <=> Acetyl-CoA + Pyruvate (R00237, EC 4.1.3.25). Catalysed by (S)-citramalyl-CoA lyase: YSA_10989.
* 3-Oxo-OPC8-CoA <=> OPC6-CoA. OPC6-CoA + Acetyl-CoA <=> CoA + 3-Oxo-OPC8-CoA (R07891, EC 2.3.1.16). Catalysed by acetyl-CoA acyltransferase: YSA_01683, YSA_01501.
* 3-Oxo-OPC6-CoA <=> OPC4-CoA. OPC4-CoA + Acetyl-CoA <=> CoA + 3-Oxo-OPC6-CoA (R07895, EC 2.3.1.16). Catalysed by acetyl-CoA acyltransferase: YSA_01683, YSA_01501.
* 3-Oxo-OPC4-CoA <=> (+)-7-Isojasmonic acid CoA. (+)-7-Isojasmonic acid CoA + Acetyl-CoA <=> CoA + 3-Oxo-OPC4-CoA (R07899, EC 2.3.1.16). Catalysed by acetyl-CoA acyltransferase: YSA_01683, YSA_01501.
* (R)-3-Hydroxybutanoyl-CoA <=> Crotonoyl-CoA. (R)-3-Hydroxybutanoyl-CoA <=> Crotonoyl-CoA + H2O (R03027, EC 4.2.1.55). Catalysed by 3-hydroxybutyryl-CoA dehydratase: YSA_07790.
* 2-Oxoglutarate <=> L-Glutamate. L-Glutamate + NADP+ + H2O <=> 2-Oxoglutarate + Ammonia + NADPH + H+ (R00248, EC 1.4.1.13, 1.4.1.4). Catalysed by glutamate dehydrogenase (NADP+): YSA_06418; glutamate synthase (NADPH) large chain: YSA_04284; glutamate synthase (NADPH) small chain: YSA_04280.
* D-Erythrose 4-phosphate + Glycerone phosphate <=> Sedoheptulose 1,7-bisphosphate. Sedoheptulose 1,7-bisphosphate <=> Glycerone phosphate + D-Erythrose 4-phosphate (R01829, EC 4.1.2.13). Catalysed by fructose-bisphosphate aldolase, class II: YSA_04016.
* 5'-Methylthioadenosine <=> 5-Methylthio-D-ribose. 5'-Methylthioadenosine + H2O <=> Adenine + 5-Methylthio-D-ribose (R01401, EC 3.2.2.9). Catalysed by adenosylhomocysteine nucleosidase: YSA_10735.
* 5'-Methylthioadenosine <=> S-Methyl-5-thio-D-ribose 1-phosphate. 5'-Methylthioadenosine + Orthophosphate <=> Adenine + S-Methyl-5-thio-D-ribose 1-phosphate (R01402, EC 2.4.2.28). Catalysed by purine-nucleoside/S-methyl-5'-thioadenosine phosphorylase / adenosine deaminase: YSA_06294.
* S-Methyl-5-thio-D-ribose 1-phosphate <=> S-Methyl-5-thio-D-ribulose 1-phosphate (R04420, EC 5.3.1.23). Catalysed by methylthioribose-1-phosphate isomerase: YSA_02246.
* 1,2-Dihydroxy-5-(methylthio)pent-1-en-3-one <=> 4-Methylthio-2-oxobutanoic acid. 1,2-Dihydroxy-5-(methylthio)pent-1-en-3-one + Oxygen <=> 4-Methylthio-2-oxobutanoic acid + Formate (R07364, EC 1.13.11.54). Catalysed by 1,2-dihydroxy-3-keto-5-methylthiopentene dioxygenase: YSA_02089.
* 4-Methylthio-2-oxobutanoic acid <=> L-Methionine. 4-Methylthio-2-oxobutanoic acid + L-Glutamate <=> L-Methionine + 2-Oxoglutarate (R07396, EC 2.6.1.57). Catalysed by aromatic-amino-acid transaminase: YSA_00207, YSA_01878.
* trans-Anhydromevalonate 5-phosphate <=> Isopentenyl phosphate. trans-Anhydromevalonate 5-phosphate <=> Isopentenyl phosphate + CO2 (R12895, EC 4.1.1.126). Catalysed by flavin prenyltransferase: YSA_06125.
* Phosphoenolpyruvate <=> Pyruvate. ATP + Pyruvate <=> ADP + Phosphoenolpyruvate (R00200, EC 2.7.1.40). Catalysed by pyruvate kinase: YSA_02938, YSA_08234, YSA_08814.
* 1,4-Dihydroxy-2-naphthoyl-CoA <=> 1,4-Dihydroxy-2-naphthoate. 1,4-Dihydroxy-2-naphthoyl-CoA + H2O <=> 1,4-Dihydroxy-2-naphthoate + CoA (R07262, EC 3.1.2.28). Catalysed by 1,4-dihydroxy-2-naphthoyl-CoA hydrolase: YSA_08824.
* 2-Phosphoglycolate <=> Glycolate. 2-Phosphoglycolate + H2O <=> Glycolate + Orthophosphate (R01334, EC 3.1.3.18). Catalysed by phosphoglycolate phosphatase: YSA_01920, YSA_05150, YSA_05843.
* Glycolate + Oxygen <=> Glyoxylate + Hydrogen peroxide (R00475, EC 1.1.3.15). Catalysed by glycolate dehydrogenase FAD-linked subunit: YSA_09392; glycolate dehydrogenase FAD-binding subunit: YSA_09391; glycolate dehydrogenase iron-sulfur subunit: YSA_09389.
* Hydroxypyruvate <=> D-Glycerate. D-Glycerate + NADP+ <=> Hydroxypyruvate + NADPH + H+ (R01392, EC 1.1.1.79, 1.1.1.81). Catalysed by glyoxylate/hydroxypyruvate/2-ketogluconate reductase: YSA_03145.
* Uridine <=> alpha-D-Ribose 1-phosphate. Uridine + Orthophosphate <=> Uracil + alpha-D-Ribose 1-phosphate (R01876, EC 2.4.2.2). Catalysed by purine/pyrimidine-nucleoside phosphorylase: YSA_08340.
* D-Ribulose 1-phosphate <=> Glycerone phosphate. D-Ribulose 1-phosphate <=> Glycerone phosphate + Glycolaldehyde (R12696, EC 4.1.2.17). Catalysed by L-fuculose-phosphate aldolase: YSA_01712.
* Demethylmenaquinol <=> Menaquinol. Demethylmenaquinol + S-Adenosyl-L-methionine <=> Menaquinol + S-Adenosyl-L-homocysteine (R09736, EC 2.1.1.163). Catalysed by demethylmenaquinone methyltransferase / 2-methoxy-6-polyprenyl-1,4-benzoquinol methylase: YSA_04121.
* UDP-glucose <=> UDP-glucuronate. UDP-glucose + H2O + 2 NAD+ <=> UDP-glucuronate + 2 NADH + 2 H+ (R00286, EC 1.1.1.22). Catalysed by UDPglucose 6-dehydrogenase: YSA_10069.
* Coproporphyrin III <=> Fe-coproporphyrin III. Fe-coproporphyrin III + 2 H+ <=> Coproporphyrin III + Fe2+ (R11329, EC 4.99.1.9). Catalysed by protoporphyrin/coproporphyrin ferrochelatase: YSA_06557.
* Pyruvate <=> L-Alanine. L-Alanine + 2-Oxoglutarate <=> Pyruvate + L-Glutamate (R00258, EC 2.6.1.2). Catalysed by alanine-synthesizing transaminase: YSA_02012.
* N-Acetyl-L-citrulline <=> L-Citrulline. N-Acetyl-L-citrulline + H2O <=> Acetate + L-Citrulline (R09107, EC 3.5.1.16). Catalysed by acetylornithine deacetylase: YSA_00157, YSA_04500.
* Anthraniloyl-CoA <=> 2-Methylquinolin-4-ol. Anthraniloyl-CoA + 2 Malonyl-CoA <=> 2-Methylquinolin-4-ol + 3 CO2 + 3 CoA (R12049, EC 2.3.1.-). Catalysed by acyl carrier protein: YSA_01905.
* Indoleglycerol phosphate <=> Indole. Indoleglycerol phosphate <=> Indole + D-Glyceraldehyde 3-phosphate (R02340, EC 4.2.1.20). Catalysed by tryptophan synthase alpha chain: YSA_05126; tryptophan synthase beta chain: YSA_05129.
* Acetyl phosphate <=> Acetyl-CoA. Acetyl-CoA + Orthophosphate <=> CoA + Acetyl phosphate (R00230, EC 2.3.1.8). Catalysed by phosphate acetyltransferase: YSA_06610.
* Acetate <=> Acetyl-CoA. ATP + Acetate + CoA <=> AMP + Diphosphate + Acetyl-CoA (R00235, EC 6.2.1.1). Catalysed by acetyl-CoA synthetase: YSA_01357, YSA_03364, YSA_07927.
* 2-Aminomuconate semialdehyde <=> 2-Aminomuconate. 2-Aminomuconate semialdehyde + NAD+ + H2O <=> 2-Aminomuconate + H+ + NADH (R03889, EC 1.2.1.32). Catalysed by aminomuconate-semialdehyde/2-hydroxymuconate-6-semialdehyde dehydrogenase: nahI.
* 5,10-Methylenetetrahydrofolate <=> 5-Methyltetrahydrofolate. 5-Methyltetrahydrofolate + NAD+ <=> 5,10-Methylenetetrahydrofolate + NADH + H+ (R07168, EC 1.5.1.54). Catalysed by methylenetetrahydrofolate reductase (NADH): YSA_04054.
* L-4-Hydroxyphenylglycine + L-Arginine + L-Serine <=> Nocardicin G. 5 ATP + 3 L-4-Hydroxyphenylglycine + L-Arginine + L-Serine + H2O <=> 5 AMP + 5 Diphosphate + Nocardicin G + L-4-Hydroxyphenylglycyl-L-arginine (R10880). Catalysed by MbtH protein: YSA_09290.
* D-Glyceraldehyde 3-phosphate <=> 3-Phospho-D-glycerate. D-Glyceraldehyde 3-phosphate + NADP+ + H2O <=> 3-Phospho-D-glycerate + NADPH + H+ (R01058, EC 1.2.1.9). Catalysed by glyceraldehyde-3-phosphate dehydrogenase (NADP+): YSA_11271.
* 5-Aminopentanal <=> 5-Aminopentanoate. 5-Aminopentanal + NAD+ + H2O <=> 5-Aminopentanoate + NADH + H+ (R12215, EC 1.2.1.19). Catalysed by aminobutyraldehyde dehydrogenase: YSA_00712, YSA_02685.
* Thiamin monophosphate <=> Thiamine. Thiamin monophosphate + H2O <=> Thiamine + Orthophosphate (R02135, EC 3.1.3.100). Catalysed by ribosome biogenesis GTPase / thiamine phosphate phosphatase: YSA_03914.
* L-Tryptophan <=> Tryptamine. L-Tryptophan <=> Tryptamine + CO2 (R00685, EC 4.1.1.105, 4.1.1.28). Catalysed by aromatic-L-amino-acid/L-tryptophan decarboxylase: YSA_00462.
* 2-trans,6-trans-Farnesal <=> Farnesoic acid. 2-trans,6-trans-Farnesal + NAD+ + H2O <=> Farnesoic acid + NADH + H+ (R08146, EC 1.2.1.3). Catalysed by aldehyde dehydrogenase (NAD+): YSA_09439.
* L-Threonine <=> 2-Oxobutanoate. L-Threonine <=> 2-Oxobutanoate + Ammonia (R00996, EC 4.3.1.19). Catalysed by threonine dehydratase: YSA_00602, YSA_04426, YSA_10699, YSA_11276; L-serine/L-threonine ammonia-lyase: YSA_10083.
* S-Adenosyl-L-homocysteine <=> S-Ribosyl-L-homocysteine. S-Adenosyl-L-homocysteine + H2O <=> S-Ribosyl-L-homocysteine + Adenine (R00194, EC 3.2.2.9). Catalysed by adenosylhomocysteine nucleosidase: YSA_10735.
* L-Cystathionine <=> L-Cysteine. L-Cystathionine + H2O <=> L-Cysteine + Ammonia + 2-Oxobutanoate (R01001, EC 4.4.1.1). Catalysed by cystathionine gamma-lyase: YSA_07716.
* 7,8-Dihydroneopterin 3'-triphosphate <=> 6-Pyruvoyltetrahydropterin. 7,8-Dihydroneopterin 3'-triphosphate <=> 6-Pyruvoyltetrahydropterin + Triphosphate (R04286, EC 4.2.3.12). Catalysed by 6-pyruvoyltetrahydropterin/6-carboxytetrahydropterin synthase: YSA_01143.
* L-Tyrosine <=> Tyramine. L-Tyrosine <=> Tyramine + CO2 (R00736, EC 4.1.1.28). Catalysed by aromatic-L-amino-acid/L-tryptophan decarboxylase: YSA_00462.
* Ammonia <=> L-Glutamine. ATP + L-Glutamate + Ammonia <=> ADP + Orthophosphate + L-Glutamine (R00253, EC 6.3.1.2). Catalysed by glutamine synthetase: YSA_01420, YSA_04193, YSA_04494, YSA_04498, YSA_04838, YSA_07803, YSA_07998, YSA_10618.
* (2R)-3-Sulfolactate <=> 3-Sulfopyruvate. (2R)-3-Sulfolactate + NAD+ <=> 3-Sulfopyruvate + NADH + H+ (R07136, EC 1.1.1.37). Catalysed by malate dehydrogenase: YSA_06385.
* Propanoyl-CoA <=> Propenoyl-CoA. Electron-transferring flavoprotein + Propanoyl-CoA <=> Reduced electron-transferring flavoprotein + Propenoyl-CoA (R04432, EC 1.3.8.1). Catalysed by butyryl-CoA dehydrogenase: YSA_01351.
* 3-Oxopropanoate <=> Acetyl-CoA. 3-Oxopropanoate + CoA + NAD+ <=> Acetyl-CoA + CO2 + NADH + H+ (R00705, EC 1.2.1.18, 1.2.1.27). Catalysed by malonate-semialdehyde dehydrogenase (acetylating) / methylmalonate-semialdehyde dehydrogenase: YSA_03271, YSA_06220.
* 3-Oxopropanoate <=> Acetyl-CoA. 3-Oxopropanoate + CoA + NADP+ <=> Acetyl-CoA + CO2 + NADPH + H+ (R00706, EC 1.2.1.18). Catalysed by malonate-semialdehyde dehydrogenase (acetylating) / methylmalonate-semialdehyde dehydrogenase: YSA_03271, YSA_06220.
* O-Phospho-L-homoserine <=> L-Threonine. O-Phospho-L-homoserine + H2O <=> L-Threonine + Orthophosphate (R01466, EC 4.2.3.1). Catalysed by threonine synthase: YSA_02707, YSA_06398.
* Acetoacetate <=> (R)-3-Hydroxybutanoate. (R)-3-Hydroxybutanoate + NAD+ <=> Acetoacetate + NADH + H+ (R01361, EC 1.1.1.30). Catalysed by 3-hydroxybutyrate dehydrogenase: YSA_10414.
* 1-Dephospho-KDO2-lipid A <=> 1-PEtN-KDO2-lipid A. Phosphatidylethanolamine + 1-Dephospho-KDO2-lipid A <=> Diacylglycerol + 1-PEtN-KDO2-lipid A (R12202, EC 2.7.8.43). Catalysed by lipid A ethanolaminephosphotransferase: YSA_04738, YSA_07719.
* 3-Aminopropanal <=> beta-Alanine. 3-Aminopropanal + NAD+ + H2O <=> beta-Alanine + NADH + H+ (R00904, EC 1.2.1.3). Catalysed by aldehyde dehydrogenase (NAD+): YSA_09439.
* 8-Amino-7-(carboxyamino)nonanoate <=> Dethiobiotin. 8-Amino-7-(carboxyamino)nonanoate + ATP <=> Dethiobiotin + ADP + Orthophosphate (R12934, EC 6.3.3.3). Catalysed by dethiobiotin synthetase: YSA_05741.
* 1D-myo-Inositol 3-phosphate <=> myo-Inositol. 1D-myo-Inositol 3-phosphate + H2O <=> myo-Inositol + Orthophosphate (R01187, EC 3.1.3.25). Catalysed by myo-inositol-1(or 4)-monophosphatase: YSA_06765.
* 5-Hydroxy-L-tryptophan <=> Serotonin. 5-Hydroxy-L-tryptophan <=> Serotonin + CO2 (R02701, EC 4.1.1.28). Catalysed by aromatic-L-amino-acid/L-tryptophan decarboxylase: YSA_00462.
* 3,4-Dihydroxy-L-phenylalanine <=> Dopamine. 3,4-Dihydroxy-L-phenylalanine <=> Dopamine + CO2 (R02080, EC 4.1.1.28). Catalysed by aromatic-L-amino-acid/L-tryptophan decarboxylase: YSA_00462.
* (S)-Malate <=> Pyruvate + CO2. (S)-Malate + NADP+ <=> Pyruvate + CO2 + NADPH + H+ (R00216, EC 1.1.1.40). Catalysed by malate dehydrogenase (oxaloacetate-decarboxylating)(NADP+): YSA_04307.
* sn-Glycerol 3-phosphate <=> 1-Acyl-sn-glycerol 3-phosphate. sn-Glycerol 3-phosphate + Acyl-CoA <=> 1-Acyl-sn-glycerol 3-phosphate + CoA (R00851, EC 2.3.1.15). Catalysed by glycerol-3-phosphate O-acyltransferase: YSA_02612.
* 1-Acyl-sn-glycerol 3-phosphate <=> Phosphatidate. Phosphatidate + CoA <=> 1-Acyl-sn-glycerol 3-phosphate + Acyl-CoA (R02241, EC 2.3.1.51). Catalysed by 1-acyl-sn-glycerol-3-phosphate acyltransferase: YSA_02061, YSA_05084.
* (S)-1-Pyrroline-5-carboxylate <=> L-Proline. L-Proline + NAD+ <=> (S)-1-Pyrroline-5-carboxylate + NADH + H+ (R01248, EC 1.5.1.2). Catalysed by pyrroline-5-carboxylate reductase: YSA_04327.
* N6-Hydroxy-L-lysine <=> N6-Acetyl-N6-hydroxy-L-lysine. Acetyl-CoA + N6-Hydroxy-L-lysine <=> CoA + N6-Acetyl-N6-hydroxy-L-lysine (R03168, EC 2.3.1.102). Catalysed by acetyl CoA:N6-hydroxylysine acetyl transferase: YSA_08485.
* alpha-Carotene <=> Zeinoxanthin. alpha-Carotene + 2 Reduced ferredoxin + H+ + Oxygen <=> Zeinoxanthin + 2 Oxidized ferredoxin + H2O (R07530, EC 1.14.15.24). Catalysed by beta-carotene 3-hydroxylase: YSA_10718.
* Canthaxanthin <=> Phoenicoxanthin. Canthaxanthin + 2 Reduced ferredoxin + H+ + Oxygen <=> Phoenicoxanthin + 2 Oxidized ferredoxin + H2O (R07568, EC 1.14.15.24). Catalysed by beta-carotene 3-hydroxylase: YSA_10718.
* Phoenicoxanthin <=> Astaxanthin. Phoenicoxanthin + 2 Reduced ferredoxin + H+ + Oxygen <=> Astaxanthin + 2 Oxidized ferredoxin + H2O (R07572, EC 1.14.15.24). Catalysed by beta-carotene 3-hydroxylase: YSA_10718.
* Prephenate <=> 3-(4-Hydroxyphenyl)pyruvate. Prephenate + NAD+ <=> 3-(4-Hydroxyphenyl)pyruvate + CO2 + NADH + H+ (R01728, EC 1.3.1.12). Catalysed by cyclohexadieny/prephenate dehydrogenase / 3-phosphoshikimate 1-carboxyvinyltransferase: YSA_02236.
* 4-Aminobutanoate <=> Succinate semialdehyde. 4-Aminobutanoate + 2-Oxoglutarate <=> Succinate semialdehyde + L-Glutamate (R01648, EC 2.6.1.19). Catalysed by 5-aminovalerate/4-aminobutyrate aminotransferase: YSA_05412.
* Succinate semialdehyde <=> Succinate. Succinate semialdehyde + NAD+ + H2O <=> Succinate + NADH + H+ (R00713, EC 1.2.1.16, 1.2.1.24). Catalysed by succinate-semialdehyde dehydrogenase / glutarate-semialdehyde dehydrogenase: YSA_05409; succinate-semialdehyde dehydrogenase: YSA_10621.
* Succinate semialdehyde <=> Succinate. Succinate semialdehyde + NADP+ + H2O <=> Succinate + NADPH + H+ (R00714, EC 1.2.1.16, 1.2.1.79). Catalysed by succinate-semialdehyde dehydrogenase / glutarate-semialdehyde dehydrogenase: YSA_05409; succinate-semialdehyde dehydrogenase: YSA_10621.
* L-Ornithine <=> D-Ornithine (R00672, EC 5.1.1.10). Catalysed by amino-acid racemase: YSA_09436.
* L-Arogenate <=> L-Phenylalanine. L-Arogenate <=> L-Phenylalanine + H2O + CO2 (R00691, EC 4.2.1.51). Catalysed by chorismate mutase / prephenate dehydratase: YSA_02238.
* L-Ornithine <=> Putrescine. L-Ornithine <=> Putrescine + CO2 (R00670, EC 4.1.1.17). Catalysed by ornithine decarboxylase: YSA_06812.
* Nitrite <=> Ammonia. Ammonia + 3 NAD+ + 2 H2O <=> Nitrite + 3 NADH + 3 H+ (R00787, EC 1.7.1.15). Catalysed by nitrite reductase (NADH) large subunit: YSA_02371; nitrite reductase (NADH) small subunit: YSA_02370.
* D-Arginine <=> 5-Guanidino-2-oxopentanoate. D-Arginine + Acceptor + H2O <=> 5-Guanidino-2-oxopentanoate + Ammonia + Reduced acceptor (R11018, EC 1.4.99.6). Catalysed by D-arginine dehydrogenase: YSA_01272.
* Thiosulfate <=> Tetrathionate. 2 Thiosulfate + 2 Ferricytochrome c <=> Tetrathionate + 2 Ferrocytochrome c (R00029, EC 1.8.2.2). Catalysed by thiosulfate dehydrogenase: YSA_09265.
* Hexadecanoic acid <=> Palmitoyl-CoA. ATP + Hexadecanoic acid + CoA <=> AMP + Palmitoyl-CoA + Diphosphate (R01280, EC 6.2.1.3). Catalysed by long-chain-fatty-acid---CoA ligase: YSA_07794, YSA_07799.
* Ubiquinone + NADH + H+ => Ubiquinol + NAD+. Ubiquinone + NADH + H+ + 4 H+ <=> Ubiquinol + NAD+ + 4 H+ (R11945, EC 7.1.1.2). Catalysed by NADH-quinone oxidoreductase subunit A: YSA_08608; NADH-quinone oxidoreductase subunit B: YSA_08606; NADH-quinone oxidoreductase subunit E: YSA_08603; NADH-quinone oxidoreductase subunit F: YSA_08602; NADH-quinone oxidoreductase subunit G: YSA_08600; NADH-quinone oxidoreductase subunit H: YSA_08597; NADH-quinone oxidoreductase subunit I: YSA_08595; NADH-quinone oxidoreductase subunit J: YSA_08592; NADH-quinone oxidoreductase subunit K: YSA_08590; NADH-quinone oxidoreductase subunit L: YSA_08589; NADH-quinone oxidoreductase subunit M: YSA_08587; NADH-quinone oxidoreductase subunit N: YSA_08586; NADH-quinone oxidoreductase subunit C/D: YSA_08604.
* D-Ribose 5-phosphate <=> 5-Phospho-alpha-D-ribose 1-diphosphate. ATP + D-Ribose 5-phosphate <=> AMP + 5-Phospho-alpha-D-ribose 1-diphosphate (R01049, EC 2.7.6.1). Catalysed by ribose-phosphate pyrophosphokinase: YSA_06514, YSA_09783.
* Thiosulfate <=> Sulfate. Thiosulfate + 5 H2O + 8 Ferricytochrome c <=> 2 Sulfate + 8 Ferrocytochrome c + 10 H+ (R10151). Catalysed by sulfur-oxidizing protein SoxY: YSA_09639.
* Salicylate <=> 2,5-Dihydroxybenzoate. Salicylate + NADH + Oxygen + H+ <=> 2,5-Dihydroxybenzoate + NAD+ + H2O (R07709, EC 1.14.13.172). Catalysed by naphthalene 1,2-dioxygenase ferredoxin component: nahAb; naphthalene 1,2-dioxygenase ferredoxin reductase component: nahAa.
* Salicylate <=> 2,5-Dihydroxybenzoate. Salicylate + NADPH + Oxygen + H+ <=> 2,5-Dihydroxybenzoate + NADP+ + H2O (R07710, EC 1.14.13.172). Catalysed by naphthalene 1,2-dioxygenase ferredoxin component: nahAb; naphthalene 1,2-dioxygenase ferredoxin reductase component: nahAa.
* 2-Oxoadipate <=> Glutaryl-CoA. 2-Oxoadipate + CoA + NAD+ <=> Glutaryl-CoA + CO2 + NADH + H+ (R01933, EC 1.2.1.-). Catalysed by dihydrolipoyl dehydrogenase: YSA_04970, YSA_07988, YSA_08443; 2-oxoglutarate dehydrogenase E2 component (dihydrolipoamide succinyltransferase): YSA_08442.
* 3-Dehydroshikimate <=> 3,4-Dihydroxybenzoate. 3-Dehydroshikimate <=> 3,4-Dihydroxybenzoate + H2O (R01627, EC 4.2.1.118). Catalysed by 3-dehydroshikimate dehydratase: YSA_00456.
* Malonyl-[acyl-carrier protein] + Hexadecanoyl-[acp] <=> 3-Oxostearoyl-[acp]. Hexadecanoyl-[acp] + Malonyl-[acyl-carrier protein] <=> 3-Oxostearoyl-[acp] + Acyl-carrier protein + CO2 (R07762, EC 2.3.1.179, 2.3.1.41). Catalysed by 3-oxoacyl-[acyl-carrier-protein] synthase I: YSA_08506; 3-oxoacyl-[acyl-carrier-protein] synthase II: YSA_01903, YSA_09851, YSA_09852, YSA_11075.
* 3-Oxostearoyl-[acp] <=> (3R)-3-Hydroxyoctadecanoyl-[acyl-carrier protein]. 3-Oxostearoyl-[acp] + NADPH + H+ <=> (3R)-3-Hydroxyoctadecanoyl-[acyl-carrier protein] + NADP+ (R07763, EC 1.1.1.100). Catalysed by 3-oxoacyl-[acyl-carrier protein] reductase: YSA_00492, YSA_01907, YSA_02046, YSA_06185, YSA_09856.
* (3R)-3-Hydroxyoctadecanoyl-[acyl-carrier protein] <=> (2E)-Octadecenoyl-[acp]. (3R)-3-Hydroxyoctadecanoyl-[acyl-carrier protein] <=> (2E)-Octadecenoyl-[acp] + H2O (R07764, EC 2.3.1.-, 4.2.1.-). Catalysed by 3-hydroxyacyl-[acyl-carrier-protein] dehydratase: YSA_02562.
* Retinol <=> Retinal. Retinol + NAD+ <=> Retinal + NADH + H+ (R02124, EC 1.1.1.1). Catalysed by S-(hydroxymethyl)glutathione dehydrogenase / alcohol dehydrogenase: YSA_02538; alcohol dehydrogenase, propanol-preferring: YSA_09230.
* Links beta-Carotene and Zeaxanthin. beta-Carotene + 4 Reduced ferredoxin + 2 H+ + 2 Oxygen <=> Zeaxanthin + 4 Oxidized ferredoxin + 2 H2O (R09747, EC 1.14.15.24). Catalysed by beta-carotene 3-hydroxylase: YSA_10718.
* CoA <=> Acyl-carrier protein. CoA + Apo-[acyl-carrier protein] <=> Adenosine 3',5'-bisphosphate + Acyl-carrier protein (R01625, EC 2.7.8.7). Catalysed by enterobactin synthetase component D / holo-[acyl-carrier protein] synthase: YSA_07446.
* Acyl-carrier protein <=> Pantetheine 4'-phosphate. Acyl-carrier protein + H2O <=> Pantetheine 4'-phosphate + Apo-[acyl-carrier protein] (R01623, EC 3.1.4.14). Catalysed by acyl carrier protein phosphodiesterase: YSA_06943.
* Pantetheine 4'-phosphate <=> Dephospho-CoA. Dephospho-CoA + H2O <=> Pantetheine 4'-phosphate + AMP (R03036, EC 3.6.1.9). Catalysed by nucleoside triphosphate diphosphatase: YSA_02466.
* Acetoacetyl-CoA <=> Acetoacetate. Succinyl-CoA + Acetoacetate <=> Succinate + Acetoacetyl-CoA (R00410, EC 2.8.3.5). Catalysed by 3-oxoacid CoA-transferase subunit A: YSA_10561; 3-oxoacid CoA-transferase subunit B: YSA_10563.
* Acetoacetyl-CoA <=> Acetoacetate. ATP + Acetoacetate + CoA <=> AMP + Diphosphate + Acetoacetyl-CoA (R01357, EC 6.2.1.16). Catalysed by acetoacetyl-CoA synthetase: YSA_10410.
* Acetoacetyl-CoA <=> (S)-3-Hydroxybutanoyl-CoA. (S)-3-Hydroxybutanoyl-CoA + NADP+ <=> Acetoacetyl-CoA + NADPH + H+ (R01976, EC 1.1.1.157). Catalysed by 3-hydroxybutyryl-CoA dehydrogenase: YSA_09374, YSA_10793.
* (S)-3-Hydroxybutanoyl-CoA <=> (R)-3-Hydroxybutanoyl-CoA (R03276, EC 5.1.2.3). Catalysed by 3-hydroxyacyl-CoA dehydrogenase / enoyl-CoA hydratase / 3-hydroxybutyryl-CoA epimerase / enoyl-CoA isomerase: YSA_01503.
* (R)-3-Hydroxybutanoyl-CoA <=> Poly-beta-hydroxybutyrate. n (R)-3-Hydroxybutanoyl-CoA <=> Poly-beta-hydroxybutyrate + n CoA (R04254, EC 2.3.1.304). Catalysed by poly[(R)-3-hydroxyalkanoate] polymerase subunit PhaC: YSA_04108, YSA_04111.
* Crotonoyl-CoA <=> Butanoyl-CoA. Butanoyl-CoA + NAD+ <=> Crotonoyl-CoA + NADH + H+ (R01171, EC 1.3.1.44). Catalysed by enoyl-[acyl-carrier protein] reductase / trans-2-enoyl-CoA reductase (NAD+): YSA_03207.
* 3-Oxopropanoate <=> beta-Alanine. L-Alanine + 3-Oxopropanoate <=> Pyruvate + beta-Alanine (R00907, EC 2.6.1.18). Catalysed by beta-alanine--pyruvate transaminase: YSA_06218.
* Propanoyl-CoA <=> Propanoyl phosphate. Propanoyl-CoA + Orthophosphate <=> Propanoyl phosphate + CoA (R00921, EC 2.3.1.8). Catalysed by phosphate acetyltransferase: YSA_06610.
* Propanoyl-CoA <=> 2-Methylacetoacetyl-CoA. Propanoyl-CoA + Acetyl-CoA <=> CoA + 2-Methylacetoacetyl-CoA (R00927, EC 2.3.1.16). Catalysed by acetyl-CoA acyltransferase: YSA_01683, YSA_01501.
* Propanoyl-CoA <=> Enzyme N6-(S-propyldihydrolipoyl)lysine. Propanoyl-CoA + Enzyme N6-(dihydrolipoyl)lysine <=> CoA + Enzyme N6-(S-propyldihydrolipoyl)lysine (R10998, EC 2.3.1.168). Catalysed by 2-oxoisovalerate dehydrogenase E2 component (dihydrolipoyl transacylase): YSA_07990.
* Fumarate <=> L-Aspartate. L-Aspartate <=> Fumarate + Ammonia (R00490, EC 4.3.1.1). Catalysed by aspartate ammonia-lyase: YSA_04913.
* L-Glutamate <=> L-Glutamine. L-Glutamine + H2O <=> L-Glutamate + Ammonia (R00256, EC 3.5.1.2, 3.5.1.38, 6.3.5.5). Catalysed by glutaminase: YSA_00525; carbamoyl-phosphate synthase large subunit: YSA_03410; carbamoyl-phosphate synthase small subunit: YSA_03414; glutamin-(asparagin-)ase: YSA_00932.
* 2-Oxoglutaramate <=> 2-Oxoglutarate. 2-Oxoglutaramate + H2O <=> 2-Oxoglutarate + Ammonia (R00269, EC 3.5.1.3). Catalysed by omega-amidase: YSA_06801.
* L-Glutamate <=> D-Glutamate (R00260, EC 5.1.1.3). Catalysed by glutamate racemase: YSA_06541.
* 2-Oxoglutarate <=> L-Glutamate. 2 L-Glutamate + NADP+ <=> L-Glutamine + 2-Oxoglutarate + NADPH + H+ (R00114, EC 1.4.1.13). Catalysed by glutamate synthase (NADPH) large chain: YSA_04284; glutamate synthase (NADPH) small chain: YSA_04280.
* L-Glutamate <=> (S)-1-Pyrroline-5-carboxylate. (S)-1-Pyrroline-5-carboxylate + NAD+ + 2 H2O <=> L-Glutamate + NADH + H+ (R00707, EC 1.2.1.88). Catalysed by RHH-type transcriptional regulator, proline utilization regulon repressor / proline dehydrogenase / delta 1-pyrroline-5-carboxylate dehydrogenase: YSA_03990.
* 2-Oxoglutarate <=> L-Glutamate. L-Glutamate + NAD+ + H2O <=> 2-Oxoglutarate + Ammonia + NADH + H+ (R00243, EC 1.4.1.2). Catalysed by glutamate dehydrogenase: YSA_01626.
* Glyoxylate <=> 2-Hydroxy-3-oxopropanoate. 2 Glyoxylate <=> 2-Hydroxy-3-oxopropanoate + CO2 (R00013, EC 4.1.1.47). Catalysed by tartronate-semialdehyde synthase: YSA_08241.
* Glyoxylate <=> Glycolate. Glycolate + NADP+ <=> Glyoxylate + NADPH + H+ (R00465, EC 1.1.1.79). Catalysed by glyoxylate/hydroxypyruvate/2-ketogluconate reductase: YSA_03145.
* L-erythro-4-Hydroxyglutamate <=> L-1-Pyrroline-3-hydroxy-5-carboxylate. L-1-Pyrroline-3-hydroxy-5-carboxylate + NAD+ + 2 H2O <=> L-erythro-4-Hydroxyglutamate + NADH + H+ (R04444, EC 1.2.1.88). Catalysed by RHH-type transcriptional regulator, proline utilization regulon repressor / proline dehydrogenase / delta 1-pyrroline-5-carboxylate dehydrogenase: YSA_03990.
* L-erythro-4-Hydroxyglutamate <=> L-1-Pyrroline-3-hydroxy-5-carboxylate. L-1-Pyrroline-3-hydroxy-5-carboxylate + NADP+ + 2 H2O <=> L-erythro-4-Hydroxyglutamate + NADPH + H+ (R04445, EC 1.2.1.88). Catalysed by RHH-type transcriptional regulator, proline utilization regulon repressor / proline dehydrogenase / delta 1-pyrroline-5-carboxylate dehydrogenase: YSA_03990.
* L-erythro-4-Hydroxyglutamate <=> L-4-Hydroxyglutamate semialdehyde. L-erythro-4-Hydroxyglutamate + NADH + H+ <=> L-4-Hydroxyglutamate semialdehyde + NAD+ + H2O (R05051, EC 1.2.1.88). Catalysed by RHH-type transcriptional regulator, proline utilization regulon repressor / proline dehydrogenase / delta 1-pyrroline-5-carboxylate dehydrogenase: YSA_03990.
* Glyoxylate <=> Glycolate. Glycolate + Acceptor <=> Glyoxylate + Reduced acceptor (R00476, EC 1.1.99.14). Catalysed by glycolate dehydrogenase FAD-linked subunit: YSA_09392; glycolate dehydrogenase FAD-binding subunit: YSA_09391; glycolate dehydrogenase iron-sulfur subunit: YSA_09389.
* Pyridoxine <=> Pyridoxine phosphate. ATP + Pyridoxine <=> ADP + Pyridoxine phosphate (R01909, EC 2.7.1.35). Catalysed by pyridoxine kinase: YSA_04954.
* Hydroxypyruvate <=> 2-Hydroxy-3-oxopropanoate (R01394, EC 5.3.1.22). Catalysed by hydroxypyruvate isomerase: YSA_08240.
* Glycine <=> L-Threonine. L-Threonine <=> Glycine + Acetaldehyde (R00751, EC 4.1.2.48). Catalysed by threonine aldolase: YSA_05656.
* Ammonia <=> Carbamoyl phosphate. ATP + Ammonia + HCO3- <=> ADP + Carbamoyl phosphate + H2O (R00150, EC 2.7.2.2). Catalysed by carbamate kinase: YSA_07079.
* Oxaloacetate <=> Pyruvate. Oxaloacetate <=> Pyruvate + CO2 (R00217, EC 4.1.1.112). Catalysed by oxaloacetate decarboxylase: YSA_02878.
* Pyruvate <=> (S)-Lactate. (S)-Lactate + 2 Ferricytochrome c <=> Pyruvate + 2 Ferrocytochrome c + 2 H+ (R00196, EC 1.1.2.3). Catalysed by L-lactate dehydrogenase (cytochrome): YSA_03439.
* Acetate <=> Acetyl adenylate. ATP + Acetate <=> Diphosphate + Acetyl adenylate (R00316, EC 6.2.1.1). Catalysed by acetyl-CoA synthetase: YSA_01357, YSA_03364, YSA_07927.
* Acetyl adenylate <=> Acetyl-CoA. Acetyl adenylate + CoA <=> AMP + Acetyl-CoA (R00236, EC 6.2.1.1). Catalysed by acetyl-CoA synthetase: YSA_01357, YSA_03364, YSA_07927.
* Acetaldehyde <=> Acetate. Acetaldehyde + NAD+ + H2O <=> Acetate + NADH + H+ (R00710, EC 1.2.1.3). Catalysed by aldehyde dehydrogenase (NAD+): YSA_09439.
* Acetaldehyde <=> Acetate. Acetaldehyde + NADP+ + H2O <=> Acetate + NADPH + H+ (R00711, EC 1.2.1.-). Catalysed by aldehyde dehydrogenase: YSA_06120, YSA_09645.
* Acetaldehyde <=> Phosphonoacetaldehyde. Phosphonoacetaldehyde + H2O <=> Acetaldehyde + Orthophosphate (R00747, EC 3.11.1.1). Catalysed by phosphonoacetaldehyde hydrolase: YSA_01369.
* D-Ribose 1,5-bisphosphate <=> 5-Phospho-alpha-D-ribose 1-diphosphate. D-Ribose 1,5-bisphosphate + ATP <=> 5-Phospho-alpha-D-ribose 1-diphosphate + ADP (R06836, EC 2.7.4.23). Catalysed by ribose 1,5-bisphosphokinase: YSA_07974.
* Pyruvate <=> Acetyl-CoA. Pyruvate + CoA + NAD+ <=> Acetyl-CoA + CO2 + NADH + H+ (R00209, EC 1.2.1.104). Catalysed by pyruvate dehydrogenase E1 component: YSA_05695; dihydrolipoyl dehydrogenase: YSA_04970, YSA_07988, YSA_08443; pyruvate dehydrogenase E2 component (dihydrolipoyllysine-residue acetyltransferase): YSA_05692, YSA_06135.
* Pyruvate <=> (R)-Lactate. (R)-Lactate + Acceptor <=> Pyruvate + Reduced acceptor (R00297, EC 1.1.99.6). Catalysed by D-lactate dehydrogenase: YSA_03442.
* Pyruvate <=> (R)-Lactate. (R)-Lactate + NAD+ <=> Pyruvate + NADH + H+ (R00704, EC 1.1.1.28). Catalysed by D-lactate dehydrogenase: YSA_02479.
* Pyruvate <=> L-Cysteine. L-Cysteine + H2O <=> Hydrogen sulfide + Pyruvate + Ammonia (R00782, EC 4.4.1.1, 4.4.1.13). Catalysed by cystathionine gamma-lyase: YSA_07716; cysteine-S-conjugate beta-lyase: YSA_08126.
* L-Cystine <=> Thiocysteine. L-Cystine + H2O <=> Pyruvate + Ammonia + Thiocysteine (R02408, EC 4.4.1.1, 4.4.1.13). Catalysed by cystathionine gamma-lyase: YSA_07716; cysteine-S-conjugate beta-lyase: YSA_08126.
* D-Alanine <=> D-Alanyl-D-alanine. ATP + 2 D-Alanine <=> ADP + Orthophosphate + D-Alanyl-D-alanine (R01150, EC 6.3.2.4). Catalysed by D-alanine-D-alanine ligase: YSA_02986, YSA_08119, YSA_08133.
* Pyruvate <=> Mercaptopyruvate. Mercaptopyruvate + Thioredoxin <=> Hydrogen sulfide + Pyruvate + Thioredoxin disulfide (R03105, EC 2.8.1.2). Catalysed by thiosulfate/3-mercaptopyruvate sulfurtransferase: YSA_03923, YSA_04369.
* L-Cysteine <=> D-Cysteine (R00903, EC 5.1.1.10). Catalysed by amino-acid racemase: YSA_09436.
